1689.18 (emmamglass/PATHGENN): Carbon fixation in photosynthetic organisms
Organism: Bifidobacterium dentium
3 reactions and 3 genes.
The model file names no subsystems; reactions are grouped by the subsystem or pathway that their identifiers have in BiGG, VMH, KEGG or MetaCyc, so a group may be only a fragment of its pathway.
The model names genes by KEGG entries, such as bde:BDP_1006. These are probably homologs, not this organism's own genes.

reaction | equation | compartment | EC | gene rule | PMID
D-fructose-6-phosphate D-erythrose-4-phosphate-lyase (adding phosphate, acetyl-phosphate-forming) | 6-O-phosphonato-beta-D-fructofuranose + Phosphate => Acetylphosphate + D-Erythrose4-phosphate + H2O | cytosol | 4.1.2.22 | bde:BDP_1006 | -
Sedoheptulose 1,7-Bisphosphate D-Glyceraldehyde-3-Phosphate-Lyase | Glycerone-phosphate + D-Erythrose4-phosphate <=> Sedoheptulose 1,7-bisphosphate | cytosol | 4.1.2.-, 4.1.2.13 | bde:BDP_0087 | -
Transketolase, Putative | D-fructose-6-phosphate + Glyceraldehyde3-phosphate <=> D-Xylulose5-phosphate + D-Erythrose4-phosphate | cytosol | 2.2.1.1 | bde:BDP_1145 | -

Genes: bde:BDP_1006, bde:BDP_0087, bde:BDP_1145